Glutamate metabolism in Marvinbryantia formatexigens DSM 14469
Subsystem of EMBL GEMs Marvinbryantia formatexigens DSM 14469, a genome-scale metabolic model of Marvinbryantia formatexigens DSM 14469. It holds 3 reactions and 5 genes.
The model file names no subsystems; reactions are grouped by the subsystem or pathway that their identifiers have in BiGG, VMH, KEGG or MetaCyc, so a group may be only a fragment of its pathway.

1. Glutamine synthetase, EC 6.3.1.2
   ATP + L-Glutamate + Ammonium → ADP + L-Glutamine + H+ + Phosphate  (cytosol)
   Genes: WP_006863008.1 or WP_040784289.1

2. Glutamate synthase (NADPH), EC 1.4.1.13
   2-Oxoglutarate + L-Glutamine + H+ + NADPH → 2 L-Glutamate + NADP+  (cytosol)
   Genes: WP_006861648.1 and WP_006861650.1

3. Glutamate dehydrogenase (NADP), EC 1.4.1.4
   L-Glutamate + H2O + NADP+ ⇌ 2-Oxoglutarate + H+ + NADPH + Ammonium  (cytosol)
   Genes: WP_006864567.1